communityA_742823_3_modelXA_1297617_3_model (LuisSoares/MMinte): Reactions with no subsystem (part 9 of 11)
Organism: Sutterella wadsworthensis 2_1_59BFAA
1970 reactions and 1198 genes.

1425. isoheptadecanoyl UDP glucosyltransferase monoglucosyl
   UDP glucose + 1 2 Diisoheptadecanoyl sn glycerol ⇌ UDP + Monoglucosyl 1 2 diisoheptadecanoylglycerol  (cytosol_0)
   Genes: fig|1297617.3.peg.228

1426. isoheptadecanoyl UDP glucosyltransferase diglucosyl
   UDP glucose + Monoglucosyl 1 2 diisoheptadecanoylglycerol ⇌ UDP + Diglucosyl 1 2 diisoheptadecanoylglycerol  (cytosol_0)
   Genes: fig|1297617.3.peg.228

1427. Lysophospholipase L2 2 acylglycerophosphoethanolamine n C14 0
   H2O + 2 Acyl sn glycero 3 phosphoethanolamine tetradecanoyl ⇌ H + Glycerophosphoethanolamine + Myristic acid  (cytosol_0)
   Genes: fig|1297617.3.peg.116

1428. Lysophospholipase L1 2 acylglycerophosphoethanolamine n C16 1 periplasm
   H2O + 1 Acyl sn glycero 3 phosphoethanolamine hexadec 9 enoyl ⇌ H + Glycerophosphoethanolamine + hexadecenoate  (cytosol_0)
   Genes: fig|1297617.3.peg.116

1429. Lysophospholipase L2 2 acylglycerophosphoethanolamine n C12 0
   H2O + 2 Acyl sn glycero 3 phosphoethanolamine dodecanoyl ⇌ H + Glycerophosphoethanolamine + ddca  (cytosol_0)
   Genes: fig|1297617.3.peg.116

1430. Lysophospholipase L1 2 acylglycerophosphoethanolamine n C18 1 periplasm
   H2O + L 2 Lysophosphatidylethanolamine ⇌ H + Glycerophosphoethanolamine + octadecenoate  (cytosol_0)
   Genes: fig|1297617.3.peg.116

1431. Lysophospholipase L2 2 acylglycerophosphoethanolamine n C16 0
   H2O + 2 Acyl sn glycero 3 phosphoethanolamine n C16 0 ⇌ H + Palmitate + Glycerophosphoethanolamine  (cytosol_0)
   Genes: fig|1297617.3.peg.116

1432. Lysophospholipase L1 2 acylglycerophosphoglycerol n C16 0 periplasm
   H2O + 1 Acyl sn glycero 3 phosphoglycerol hexadecanoyl ⇌ H + Palmitate + Glycerophosphoglycerol  (cytosol_0)
   Genes: fig|1297617.3.peg.116

1433. Palmitate CoA ligase AMP forming
   ATP + CoA + Palmitate → PPi + AMP + H + Palmitoyl CoA  (cytosol_0)
   Genes: fig|1297617.3.peg.199

1434. Palmitoyl CoA retinol O acyltransferase
   Palmitoyl CoA + Retinol ⇌ CoA + Retinol palmitate  (cytosol_0)
   Genes: fig|1297617.3.peg.2992

1435. Acyl carrier protein acetyltransferase
   CoA + H + hexadecanoyl acp ⇌ Palmitoyl CoA + ACP  (cytosol_0)
   Genes: fig|1297617.3.peg.2350

1436. Palmitoyl CoA retinol O acyltransferase
   Palmitoyl CoA + 11 cis Retinol ⇌ CoA + 11 cis Retinyl palmitate  (cytosol_0)
   Genes: fig|1297617.3.peg.2992

1437. palmitoyl 1 acylglycerol 3 phosphate O acyltransferase
   Palmitoyl CoA + 1 hexadecanoyl sn glycerol 3 phosphate → CoA + 1 2 dihexadecanoyl sn glycerol 3 phosphate  (cytosol_0)
   Genes: fig|1297617.3.peg.633

1438. CDP diacylglycerol synthetase n C16 0
   CTP + 1 2 dihexadecanoyl sn glycerol 3 phosphate ⇌ PPi + H + CDP 1 2 dihexadecanoylglycerol  (cytosol_0)
   Genes: fig|1297617.3.peg.1169

1439. Phosphatidylserine syntase n C16 0
   L Serine + CDP 1 2 dihexadecanoylglycerol → CMP + 2 H + phosphatidylserine dihexadecanoyl  (cytosol_0)
   Genes: fig|1297617.3.peg.2392

1440. Phosphatidylserine decarboxylase n C16 0
   2 H + phosphatidylserine dihexadecanoyl ⇌ CO2 + phosphatidylethanolamine dihexadecanoyl  (cytosol_0)
   Genes: fig|1297617.3.peg.2391

1441. 13 methyl tetra decanoyl ACP acyl carrier protein transferase
   CoA + 2 H + 13 methyl tetra decanoyl ACP ⇌ fa3coa + ACP  (cytosol_0)
   Genes: fig|1297617.3.peg.2350

1442. isopentadecanoyl 1 acylglycerol 3 phosphate O acyltransferase
   fa3coa + 1 isopentadecanoyl sn glycerol 3 phosphate → CoA + H + 1 2 diisopentadecanoyl sn glycerol 3 phosphate  (cytosol_0)
   Genes: fig|1297617.3.peg.633

1443. isopentadecanoyl phosphatidate cytidylyltransferase
   CTP + 1 2 diisopentadecanoyl sn glycerol 3 phosphate ⇌ PPi + H + CDP 1 2 diisopentadecanoylglycerol  (cytosol_0)
   Genes: fig|1297617.3.peg.1169

1444. isopentadecanoyl CDPdiacylglycerol serine O phosphatidyltransferase
   L Serine + CDP 1 2 diisopentadecanoylglycerol → CMP + 2 H + Diisopentadecanoylphosphatidylserine  (cytosol_0)
   Genes: fig|1297617.3.peg.2392

1445. isopentadecanoyl phosphatidylserine decarboxylase
   2 H + Diisopentadecanoylphosphatidylserine ⇌ CO2 + Diisopentadecanoylphosphatidylethanolamine  (cytosol_0)
   Genes: fig|1297617.3.peg.2391

1446. 2 methylbutanoyl CoA acyl carrier protein transferase
   2 Methylbutyryl CoA + ACP ⇌ CoA + H + 2 methylbutyryl ACP  (cytosol_0)
   Genes: fig|1297617.3.peg.2350

1447. 4 methyl 3 oxo hexanoyl ACP malonyl acyl carrier protein C acyltransferase decarboxylating
   Malonyl acyl carrierprotein + 2 methylbutyryl ACP → CO2 + ACP + 4 methyl 3 oxo hexanoyl ACP  (cytosol_0)
   Genes: (fig|1297617.3.peg.2352) and (fig|1297617.3.peg.2348)

1448. 2 methylpropionyl CoA acyl carrier protein transferase
   Isobutyryl CoA + ACP ⇌ CoA + H + isobutyryl ACP  (cytosol_0)
   Genes: fig|1297617.3.peg.2350

1449. 2 methylpropionyl ACP malonyl acyl carrier protein C acyltransferase decarboxylating
   Malonyl acyl carrierprotein + isobutyryl ACP → CO2 + ACP + 4 methyl 3 oxo pentanoyl ACP  (cytosol_0)
   Genes: (fig|1297617.3.peg.2352) and (fig|1297617.3.peg.2348)

1450. 14 methyl hexa decanoyl ACP acyl carrier protein transferase
   CoA + 2 H + 14 methyl hexa decanoyl ACP ⇌ fa12coa + ACP  (cytosol_0)
   Genes: fig|1297617.3.peg.2350

1451. Malonyl CoA acyl carrier protein S malonyltransferase
   H + Malonyl CoA + ACP ⇌ CoA + Malonyl acyl carrierprotein  (cytosol_0)
   Genes: fig|1297617.3.peg.2350

1452. 7 methyl octanoyl ACP malonyl acyl carrier protein C acyltransferase decarboxylating
   Malonyl acyl carrierprotein + 7 methyl octanoyl ACP → CO2 + ACP + 9 methyl 3 oxo decanoyl ACP  (cytosol_0)
   Genes: (fig|1297617.3.peg.2352) and (fig|1297617.3.peg.2348)

1453. CoA apo acyl carrier protein pantetheinephosphotransferase
   CoA + apo ACP ⇌ Adenosine 3 5 bisphosphate + ACP  (cytosol_0)
   Genes: fig|1297617.3.peg.3336

1454. 12 methyl tetra decanoyl ACP acyl carrier protein transferase
   CoA + 2 H + 12 methyl tetra decanoyl ACP ⇌ fa4coa + ACP  (cytosol_0)
   Genes: fig|1297617.3.peg.2350

1455. anteisopentadecanoyl 1 acylglycerol 3 phosphate O acyltransferase
   fa4coa + 1 anteisopentadecanoyl sn glycerol 3 phosphate → CoA + H + 1 2 dianteisopentadecanoyl sn glycerol 3 phosphate  (cytosol_0)
   Genes: fig|1297617.3.peg.633

1456. 12 methyl tridecanoyl ACP acyl carrier protein transferase
   CoA + 2 H + 12 methyl tridecanoyl ACP ⇌ fa1coa + ACP  (cytosol_0)
   Genes: fig|1297617.3.peg.2350

1457. isotetradecanoyl 1 acylglycerol 3 phosphate O acyltransferase
   fa1coa + 1 isotetradecanoyl sn glycerol 3 phosphate → CoA + H + 1 2 diisotetradecanoyl sn glycerol 3 phosphate  (cytosol_0)
   Genes: fig|1297617.3.peg.633

1458. acetyl CoA acyl carrier protein S acetyltransferase
   Acetyl CoA + ACP ⇌ CoA + Acetyl ACP  (cytosol_0)
   Genes: (fig|1297617.3.peg.2352) and (fig|1297617.3.peg.2348)

1459. Acyl acyl carrier protein malonyl acyl carrier protein C acyltransferase decarboxylating
   Malonyl acyl carrierprotein + Acetyl ACP → CO2 + Acetoacetyl ACP + ACP  (cytosol_0)
   Genes: (fig|1297617.3.peg.2352) and (fig|1297617.3.peg.2348)

1460. 3R 3 Hydroxybutanoyl acyl carrier protein NADP oxidoreductase
   NADP + R 3 Hydroxybutanoyl acyl carrier protein ⇌ NADPH + Acetoacetyl ACP  (cytosol_0)
   Genes: (fig|1297617.3.peg.2349) or (fig|1297617.3.peg.1030) or (fig|1297617.3.peg.2323) or (fig|1297617.3.peg.3021) or (fig|1297617.3.peg.2784) or (fig|1297617.3.peg.3476)

1461. Fatty acid biosynthesis n C18 0
   16 NADPH + 15 H + Acetoacetyl ACP + 7 Malonyl acyl carrierprotein → 8 H2O + 16 NADP + 7 CO2 + 7 ACP + Octadecanoyl ACP  (cytosol_0)
   Genes: unknown gene

1462. 15 methyl hexa decanoyl ACP acyl carrier protein transferase
   CoA + 2 H + 15 methyl hexa decanoyl ACP ⇌ fa11coa + ACP  (cytosol_0)
   Genes: fig|1297617.3.peg.2350

1463. 3 methylbutanoyl CoA acyl carrier protein transferase
   Isovaleryl CoA + ACP ⇌ CoA + H + isovaleryl ACP  (cytosol_0)
   Genes: fig|1297617.3.peg.2350

1464. 3 methylbutanoyl ACP malonyl acyl carrier protein C acyltransferase decarboxylating
   Malonyl acyl carrierprotein + isovaleryl ACP → CO2 + ACP + 5 methyl 3 oxo hexanoyl ACP  (cytosol_0)
   Genes: (fig|1297617.3.peg.2352) and (fig|1297617.3.peg.2348)

1465. 5 methyl 3 oxo hexanoyl ACP NADP oxidoreductase
   NADPH + H + 5 methyl 3 oxo hexanoyl ACP ⇌ NADP + 5 methyl 3 hydroxy hexanoyl ACP  (cytosol_0)
   Genes: (fig|1297617.3.peg.2349) or (fig|1297617.3.peg.1030) or (fig|1297617.3.peg.2323) or (fig|1297617.3.peg.3021) or (fig|1297617.3.peg.2784) or (fig|1297617.3.peg.3476)

1466. 5 methyl 3 hydroxy hexanoyl ACP hydro lyase
   5 methyl 3 hydroxy hexanoyl ACP → H2O + 5 methyl trans hex 2 enoyl ACP  (cytosol_0)
   Genes: unknown gene

1467. 5 methyl trans hex 2 enoyl ACP NADP oxidoreductase A specific
   NADPH + H + 5 methyl trans hex 2 enoyl ACP → NADP + 5 methyl hexanoyl ACP  (cytosol_0)
   Genes: unknown gene

1468. 5 methyl hexanoyl ACP malonyl acyl carrier protein C acyltransferase decarboxylating
   Malonyl acyl carrierprotein + 5 methyl hexanoyl ACP → CO2 + ACP + 7 methyl 3 oxo octanoyl ACP  (cytosol_0)
   Genes: (fig|1297617.3.peg.2352) and (fig|1297617.3.peg.2348)

1469. 7 methyl 3 oxo octanoyl ACP NADP oxidoreductase
   NADPH + H + 7 methyl 3 oxo octanoyl ACP ⇌ NADP + 7 methyl 3 hydroxy octanoyl ACP  (cytosol_0)
   Genes: (fig|1297617.3.peg.2349) or (fig|1297617.3.peg.1030) or (fig|1297617.3.peg.2323) or (fig|1297617.3.peg.3021) or (fig|1297617.3.peg.2784) or (fig|1297617.3.peg.3476)

1470. 7 methyl 3 hydroxy octanoyl ACP hydro lyase
   7 methyl 3 hydroxy octanoyl ACP → H2O + 7 methyl trans oct 2 enoyl ACP  (cytosol_0)
   Genes: unknown gene

1471. 7 methyl trans oct 2 enoyl ACP NADP oxidoreductase A specific
   NADPH + H + 7 methyl trans oct 2 enoyl ACP → NADP + 7 methyl octanoyl ACP  (cytosol_0)
   Genes: unknown gene

1472. 1 octadecanoyl sn glycerol 3 phosphate O acyltransferase n C18 0
   2 H + Octadecanoyl ACP + 1 octadecanoyl sn glycerol 3 phosphate → ACP + 1 2 dioctadecanoyl sn glycerol 3 phosphate  (cytosol_0)
   Genes: fig|1297617.3.peg.633

1473. diacylglycerol kinase n C18 0
   ADP + 1 2 dioctadecanoyl sn glycerol 3 phosphate → ATP + 1 2 Diacyl sn glycerol dioctadecanoyl  (cytosol_0)
   Genes: unknown gene

1474. stearoyl UDP glucosyltransferase monoglucosyl
   UDP glucose + 1 2 Diacyl sn glycerol dioctadecanoyl ⇌ UDP + Monoglucosyl 1 2 distearoylglycerol  (cytosol_0)
   Genes: fig|1297617.3.peg.228

1475. stearoyl UDP glucosyltransferase diglucosyl
   UDP glucose + Monoglucosyl 1 2 distearoylglycerol ⇌ UDP + Diglucosyl 1 2 distearoylglycerol  (cytosol_0)
   Genes: fig|1297617.3.peg.228

1476. 9 methyl 3 oxo decanoyl ACP NADP oxidoreductase
   NADPH + H + 9 methyl 3 oxo decanoyl ACP ⇌ NADP + 9 methyl 3 hydroxy decanoyl ACP  (cytosol_0)
   Genes: (fig|1297617.3.peg.2349) or (fig|1297617.3.peg.1030) or (fig|1297617.3.peg.2323) or (fig|1297617.3.peg.3021) or (fig|1297617.3.peg.2784) or (fig|1297617.3.peg.3476)

1477. 9 methyl 3 hydroxy decanoyl ACP hydro lyase
   9 methyl 3 hydroxy decanoyl ACP → H2O + 9 methyl trans dec 2 enoyl ACP  (cytosol_0)
   Genes: unknown gene

1478. 9 methyl trans dec 2 enoyl ACP NAD oxidoreductase A specific
   NADH + H + 9 methyl trans dec 2 enoyl ACP → NAD + 9 methyl decanoyl ACP  (cytosol_0)
   Genes: unknown gene

1479. 9 methyl decanoyl ACP malonyl acyl carrier protein C acyltransferase decarboxylating
   Malonyl acyl carrierprotein + 9 methyl decanoyl ACP → CO2 + ACP + 11 methyl 3 oxo dodecanoyl ACP  (cytosol_0)
   Genes: (fig|1297617.3.peg.2352) and (fig|1297617.3.peg.2348)

1480. 11 methyl 3 oxo dodecanoyl ACP NADP oxidoreductase
   NADPH + H + 11 methyl 3 oxo dodecanoyl ACP ⇌ NADP + 11 methyl 3 hydroxy dodecanoyl ACP  (cytosol_0)
   Genes: (fig|1297617.3.peg.2349) or (fig|1297617.3.peg.1030) or (fig|1297617.3.peg.2323) or (fig|1297617.3.peg.3021) or (fig|1297617.3.peg.2784) or (fig|1297617.3.peg.3476)

1481. 11 methyl 3 hydroxy dodecanoyl ACP hydro lyase
   11 methyl 3 hydroxy dodecanoyl ACP → H2O + 11 methyl trans dodec 2 enoyl ACP  (cytosol_0)
   Genes: unknown gene

1482. 11 methyl trans dodec 2 enoyl ACP NAD oxidoreductase A specific
   NADH + H + 11 methyl trans dodec 2 enoyl ACP → NAD + 11 methyl dodecanoyl ACP  (cytosol_0)
   Genes: unknown gene

1483. 11 methyl dodecanoyl ACP malonyl acyl carrier protein C acyltransferase decarboxylating
   Malonyl acyl carrierprotein + 11 methyl dodecanoyl ACP → CO2 + ACP + 13 methyl 3 oxo tetra decanoyl ACP  (cytosol_0)
   Genes: (fig|1297617.3.peg.2352) and (fig|1297617.3.peg.2348)

1484. 13 methyl 3 oxo tetra decanoyl ACP NADP oxidoreductase
   NADPH + H + 13 methyl 3 oxo tetra decanoyl ACP ⇌ NADP + 13 methyl 3 hydroxy tetra decanoyl ACP  (cytosol_0)
   Genes: (fig|1297617.3.peg.2349) or (fig|1297617.3.peg.1030) or (fig|1297617.3.peg.2323) or (fig|1297617.3.peg.3021) or (fig|1297617.3.peg.2784) or (fig|1297617.3.peg.3476)

1485. 13 methyl 3 hydroxy tetra decanoyl ACP hydro lyase
   13 methyl 3 hydroxy tetra decanoyl ACP → H2O + 13 methyl trans tetra dec 2 enoyl ACP  (cytosol_0)
   Genes: unknown gene

1486. 13 methyl trans tetra dec 2 enoyl ACP NAD oxidoreductase A specific
   NADH + H + 13 methyl trans tetra dec 2 enoyl ACP → NAD + 13 methyl tetra decanoyl ACP  (cytosol_0)
   Genes: unknown gene

1487. 13 methyl tetra decanoyl ACP malonyl acyl carrier protein C acyltransferase decarboxylating
   Malonyl acyl carrierprotein + 13 methyl tetra decanoyl ACP → CO2 + ACP + 15 methyl 3 oxo hexa decanoyl ACP  (cytosol_0)
   Genes: (fig|1297617.3.peg.2352) and (fig|1297617.3.peg.2348)

1488. 15 methyl 3 oxo hexa decanoyl ACP NADP oxidoreductase
   NADPH + H + 15 methyl 3 oxo hexa decanoyl ACP ⇌ NADP + 15 methyl 3 hydroxy hexa decanoyl ACP  (cytosol_0)
   Genes: (fig|1297617.3.peg.2349) or (fig|1297617.3.peg.1030) or (fig|1297617.3.peg.2323) or (fig|1297617.3.peg.3021) or (fig|1297617.3.peg.2784) or (fig|1297617.3.peg.3476)

1489. 15 methyl 3 hydroxy hexa decanoyl ACP hydro lyase
   15 methyl 3 hydroxy hexa decanoyl ACP → H2O + 15 methyl trans hexa dec 2 enoyl ACP  (cytosol_0)
   Genes: unknown gene

1490. 15 methyl trans hexa dec 2 enoyl ACP NAD oxidoreductase A specific
   NADH + H + 15 methyl trans hexa dec 2 enoyl ACP → NAD + 15 methyl hexa decanoyl ACP  (cytosol_0)
   Genes: unknown gene

1491. 6 methyl octanoyl ACP malonyl acyl carrier protein C acyltransferase decarboxylating
   Malonyl acyl carrierprotein + 6 methyl octanoyl ACP → CO2 + ACP + 8 methyl 3 oxo decanoyl ACP  (cytosol_0)
   Genes: (fig|1297617.3.peg.2352) and (fig|1297617.3.peg.2348)

1492. 8 methyl 3 oxo decanoyl ACP NADP oxidoreductase
   NADPH + H + 8 methyl 3 oxo decanoyl ACP ⇌ NADP + 8 methyl 3 hydroxy decanoyl ACP  (cytosol_0)
   Genes: (fig|1297617.3.peg.2349) or (fig|1297617.3.peg.1030) or (fig|1297617.3.peg.2323) or (fig|1297617.3.peg.3021) or (fig|1297617.3.peg.2784) or (fig|1297617.3.peg.3476)

1493. 8 methyl 3 hydroxy decanoyl ACP hydro lyase
   8 methyl 3 hydroxy decanoyl ACP → H2O + 8 methyl trans dec 2 enoyl ACP  (cytosol_0)
   Genes: unknown gene

1494. 8 methyl trans dec 2 enoyl ACP NAD oxidoreductase A specific
   NADH + H + 8 methyl trans dec 2 enoyl ACP → NAD + 8 methyl decanoyl ACP  (cytosol_0)
   Genes: unknown gene

1495. 8 methyl decanoyl ACP malonyl acyl carrier protein C acyltransferase decarboxylating
   Malonyl acyl carrierprotein + 8 methyl decanoyl ACP → CO2 + ACP + 10 methyl 3 oxo dodecanoyl ACP  (cytosol_0)
   Genes: (fig|1297617.3.peg.2352) and (fig|1297617.3.peg.2348)

1496. 10 methyl 3 oxo dodecanoyl ACP NADP oxidoreductase
   NADPH + H + 10 methyl 3 oxo dodecanoyl ACP ⇌ NADP + 10 methyl 3 hydroxy dodecanoyl ACP  (cytosol_0)
   Genes: (fig|1297617.3.peg.2349) or (fig|1297617.3.peg.1030) or (fig|1297617.3.peg.2323) or (fig|1297617.3.peg.3021) or (fig|1297617.3.peg.2784) or (fig|1297617.3.peg.3476)

1497. 10 methyl 3 hydroxy dodecanoyl ACP hydro lyase
   10 methyl 3 hydroxy dodecanoyl ACP → H2O + 10 methyl trans dodec 2 enoyl ACP  (cytosol_0)
   Genes: unknown gene

1498. 10 methyl trans dodec 2 enoyl ACP NAD oxidoreductase A specific
   NADH + H + 10 methyl trans dodec 2 enoyl ACP → NAD + 10 methyl dodecanoyl ACP  (cytosol_0)
   Genes: unknown gene

1499. 10 methyl dodecanoyl ACP malonyl acyl carrier protein C acyltransferase decarboxylating
   Malonyl acyl carrierprotein + 10 methyl dodecanoyl ACP → CO2 + ACP + 12 methyl 3 oxo tetra decanoyl ACP  (cytosol_0)
   Genes: (fig|1297617.3.peg.2352) and (fig|1297617.3.peg.2348)

1500. 12 methyl 3 oxo tetra decanoyl ACP NADP oxidoreductase
   NADPH + H + 12 methyl 3 oxo tetra decanoyl ACP ⇌ NADP + 12 methyl 3 hydroxy tetra decanoyl ACP  (cytosol_0)
   Genes: (fig|1297617.3.peg.2349) or (fig|1297617.3.peg.1030) or (fig|1297617.3.peg.2323) or (fig|1297617.3.peg.3021) or (fig|1297617.3.peg.2784) or (fig|1297617.3.peg.3476)

1501. 12 methyl 3 hydroxy tetra decanoyl ACP hydro lyase
   12 methyl 3 hydroxy tetra decanoyl ACP → H2O + 12 methyl trans tetra dec 2 enoyl ACP  (cytosol_0)
   Genes: unknown gene

1502. 12 methyl trans tetra dec 2 enoyl ACP NADP oxidoreductase A specific
   NADPH + H + 12 methyl trans tetra dec 2 enoyl ACP → NADP + 12 methyl tetra decanoyl ACP  (cytosol_0)
   Genes: unknown gene

1503. 12 methyl tetra decanoyl ACP malonyl acyl carrier protein C acyltransferase decarboxylating
   Malonyl acyl carrierprotein + 12 methyl tetra decanoyl ACP → CO2 + ACP + 14 methyl 3 oxo hexa decanoyl ACP  (cytosol_0)
   Genes: (fig|1297617.3.peg.2352) and (fig|1297617.3.peg.2348)

1504. 14 methyl 3 oxo hexa decanoyl ACP NADP oxidoreductase
   NADPH + H + 14 methyl 3 oxo hexa decanoyl ACP ⇌ NADP + 14 methyl 3 hydroxy hexa decanoyl ACP  (cytosol_0)
   Genes: (fig|1297617.3.peg.2349) or (fig|1297617.3.peg.1030) or (fig|1297617.3.peg.2323) or (fig|1297617.3.peg.3021) or (fig|1297617.3.peg.2784) or (fig|1297617.3.peg.3476)

1505. 14 methyl 3 hydroxy hexa decanoyl ACP hydro lyase
   14 methyl 3 hydroxy hexa decanoyl ACP → H2O + 14 methyl trans hexa dec 2 enoyl ACP  (cytosol_0)
   Genes: unknown gene

1506. 14 methyl trans hexa dec 2 enoyl ACP NADP oxidoreductase A specific
   NADPH + H + 14 methyl trans hexa dec 2 enoyl ACP → NADP + 14 methyl hexa decanoyl ACP  (cytosol_0)
   Genes: unknown gene

1507. butyryl acyl carrier protein malonyl acyl carrier protein C acyltransferase decarboxylating
   Butyryl ACP + Malonyl acyl carrierprotein → CO2 + 3 Oxohexanoyl acp + ACP  (cytosol_0)
   Genes: (fig|1297617.3.peg.2352) and (fig|1297617.3.peg.2348)

1508. 3R 3 Hydroxyhexanoyl acyl carrier protein NADP oxidoreductase
   NADP + D 3 Hydroxyhexanoyl acp ⇌ NADPH + 3 Oxohexanoyl acp  (cytosol_0)
   Genes: (fig|1297617.3.peg.2349) or (fig|1297617.3.peg.1030) or (fig|1297617.3.peg.2323) or (fig|1297617.3.peg.3021) or (fig|1297617.3.peg.2784) or (fig|1297617.3.peg.3476)

1509. hexanoyl acyl carrier protein malonyl acyl carrier protein C acyltransferase decarboxylating
   H + Hexanoyl ACP + Malonyl acyl carrierprotein → CO2 + 3 oxooctanoyl acp + ACP  (cytosol_0)
   Genes: (fig|1297617.3.peg.2352) and (fig|1297617.3.peg.2348)

1510. 3R 3 Hydroxyoctanoyl acyl carrier protein NADP oxidoreductase
   NADP + R 3 Hydroxyoctanoyl acyl carrier protein ⇌ NADPH + H + 3 oxooctanoyl acp  (cytosol_0)
   Genes: (fig|1297617.3.peg.2349) or (fig|1297617.3.peg.1030) or (fig|1297617.3.peg.2323) or (fig|1297617.3.peg.3021) or (fig|1297617.3.peg.2784) or (fig|1297617.3.peg.3476)

1511. 4 methyl pentanoyl ACP malonyl acyl carrier protein C acyltransferase decarboxylating
   Malonyl acyl carrierprotein + 4 methyl pentanoyl ACP → CO2 + ACP + 6 methyl 3 oxo heptanoyl ACP  (cytosol_0)
   Genes: (fig|1297617.3.peg.2352) and (fig|1297617.3.peg.2348)

1512. 6 methyl 3 oxo heptanoyl ACP NADP oxidoreductase
   NADPH + H + 6 methyl 3 oxo heptanoyl ACP ⇌ NADP + 6 methyl 3 hydroxy heptanoyl ACP  (cytosol_0)
   Genes: (fig|1297617.3.peg.2349) or (fig|1297617.3.peg.1030) or (fig|1297617.3.peg.2323) or (fig|1297617.3.peg.3021) or (fig|1297617.3.peg.2784) or (fig|1297617.3.peg.3476)

1513. 6 methyl heptanoyl ACP malonyl acyl carrier protein C acyltransferase decarboxylating
   Malonyl acyl carrierprotein + 6 methyl heptanoyl ACP → CO2 + ACP + 8 methyl 3 oxo nonanoyl ACP  (cytosol_0)
   Genes: (fig|1297617.3.peg.2352) and (fig|1297617.3.peg.2348)

1514. 8 methyl 3 oxo nonanoyl ACP NADP oxidoreductase
   NADPH + H + 8 methyl 3 oxo nonanoyl ACP ⇌ NADP + 8 methyl 3 hydroxy nonanoyl ACP  (cytosol_0)
   Genes: (fig|1297617.3.peg.2349) or (fig|1297617.3.peg.1030) or (fig|1297617.3.peg.2323) or (fig|1297617.3.peg.3021) or (fig|1297617.3.peg.2784) or (fig|1297617.3.peg.3476)

1515. Decanoyl acyl carrier protein malonyl acyl carrier protein C acyltransferase decarboxylating
   Decanoyl ACP + Malonyl acyl carrierprotein → CO2 + 3 oxododecanoyl acp + ACP  (cytosol_0)
   Genes: (fig|1297617.3.peg.2352) and (fig|1297617.3.peg.2348)

1516. 3R 3 Hydroxydodecanoyl acyl carrier protein NADP oxidoreductase
   NADP + D 3 Hydroxydodecanoyl acp ⇌ NADPH + 3 oxododecanoyl acp  (cytosol_0)
   Genes: (fig|1297617.3.peg.2349) or (fig|1297617.3.peg.1030) or (fig|1297617.3.peg.2323) or (fig|1297617.3.peg.3021) or (fig|1297617.3.peg.2784) or (fig|1297617.3.peg.3476)

1517. dodecanoyl acyl carrier protein malonyl acyl carrier protein C acyltransferase decarboxylating
   Dodecanoyl ACP + Malonyl acyl carrierprotein → CO2 + 3 oxotetradecanoyl acp + ACP  (cytosol_0)
   Genes: (fig|1297617.3.peg.2352) and (fig|1297617.3.peg.2348)

1518. 3R 3 Hydroxytetradecanoyl acyl carrier protein NADP oxidoreductase
   NADP + HMA ⇌ NADPH + 3 oxotetradecanoyl acp  (cytosol_0)
   Genes: (fig|1297617.3.peg.2349) or (fig|1297617.3.peg.1030) or (fig|1297617.3.peg.2323) or (fig|1297617.3.peg.3021) or (fig|1297617.3.peg.2784) or (fig|1297617.3.peg.3476)

1519. 12 methyl tridecanoyl ACP malonyl acyl carrier protein C acyltransferase decarboxylating
   Malonyl acyl carrierprotein + 12 methyl tridecanoyl ACP → CO2 + ACP + 14 methyl 3 oxo pentadecanoyl ACP  (cytosol_0)
   Genes: (fig|1297617.3.peg.2352) and (fig|1297617.3.peg.2348)

1520. 14 methyl 3 oxo pentadecanoyl ACP NADP oxidoreductase
   NADPH + H + 14 methyl 3 oxo pentadecanoyl ACP ⇌ NADP + 14 methyl 3 hydroxy pentadecanoyl ACP  (cytosol_0)
   Genes: (fig|1297617.3.peg.2349) or (fig|1297617.3.peg.1030) or (fig|1297617.3.peg.2323) or (fig|1297617.3.peg.3021) or (fig|1297617.3.peg.2784) or (fig|1297617.3.peg.3476)

1521. 4 methyl hexanoyl ACP malonyl acyl carrier protein C acyltransferase decarboxylating
   Malonyl acyl carrierprotein + 4 methyl hexanoyl ACP → CO2 + ACP + 6 methyl 3 oxo octanoyl ACP  (cytosol_0)
   Genes: (fig|1297617.3.peg.2352) and (fig|1297617.3.peg.2348)

1522. 6 methyl 3 oxo octanoyl ACP NADP oxidoreductase
   NADPH + H + 6 methyl 3 oxo octanoyl ACP ⇌ NADP + 6 methyl 3 hydroxy octanoyl ACP  (cytosol_0)
   Genes: (fig|1297617.3.peg.2349) or (fig|1297617.3.peg.1030) or (fig|1297617.3.peg.2323) or (fig|1297617.3.peg.3021) or (fig|1297617.3.peg.2784) or (fig|1297617.3.peg.3476)

1523. 6 methyl 3 hydroxy octanoyl ACP hydro lyase
   6 methyl 3 hydroxy octanoyl ACP → H2O + 6 methyl trans oct 2 enoyl ACP  (cytosol_0)
   Genes: unknown gene

1524. 6 methyl trans oct 2 enoyl ACP NAD oxidoreductase A specific
   NADH + H + 6 methyl trans oct 2 enoyl ACP → NAD + 6 methyl octanoyl ACP  (cytosol_0)
   Genes: unknown gene

1525. 3 Oxooctodecanoyl ACP malonyl acyl carrier protein C acyltransferase decarboxylating
   hexadecanoyl acp + Malonyl acyl carrierprotein → CO2 + ACP + 3 Oxooctodecanoyl ACP  (cytosol_0)
   Genes: (fig|1297617.3.peg.2352) and (fig|1297617.3.peg.2348)

1526. 3 Hydroxyoctodecanoyl ACP NADP oxidoreductase
   NADPH + H + 3 Oxooctodecanoyl ACP ⇌ NADP + 3 Hydroxyoctodecanoyl ACP  (cytosol_0)
   Genes: (fig|1297617.3.peg.2349) or (fig|1297617.3.peg.1030) or (fig|1297617.3.peg.2323) or (fig|1297617.3.peg.3021) or (fig|1297617.3.peg.2784) or (fig|1297617.3.peg.3476)

1527. Tetradecanoyl acyl carrier protein malonyl acyl carrier protein C acyltransferase decarboxylating
   Myristoyl ACP + Malonyl acyl carrierprotein → CO2 + 3 oxohexadecanoyl acp + ACP  (cytosol_0)
   Genes: (fig|1297617.3.peg.2352) and (fig|1297617.3.peg.2348)

1528. 3R 3 Hydroxypalmitoyl acyl carrier protein NADP oxidoreductase
   NADP + R 3 hydroxypalmitoyl acyl carrierprotein ⇌ NADPH + 3 oxohexadecanoyl acp  (cytosol_0)
   Genes: (fig|1297617.3.peg.2349) or (fig|1297617.3.peg.1030) or (fig|1297617.3.peg.2323) or (fig|1297617.3.peg.3021) or (fig|1297617.3.peg.2784) or (fig|1297617.3.peg.3476)

1529. 8 methyl nonanoyl ACP malonyl acyl carrier protein C acyltransferase decarboxylating
   Malonyl acyl carrierprotein + 8 methyl nonanoyl ACP → CO2 + ACP + 10 methyl 3 oxo undecanoyl ACP  (cytosol_0)
   Genes: (fig|1297617.3.peg.2352) and (fig|1297617.3.peg.2348)

1530. 10 methyl 3 oxo undecanoyl ACP NADP oxidoreductase
   NADPH + H + 10 methyl 3 oxo undecanoyl ACP ⇌ NADP + 10 methyl 3 hydroxy undecanoyl ACP  (cytosol_0)
   Genes: (fig|1297617.3.peg.2349) or (fig|1297617.3.peg.1030) or (fig|1297617.3.peg.2323) or (fig|1297617.3.peg.3021) or (fig|1297617.3.peg.2784) or (fig|1297617.3.peg.3476)

1531. Octanoyl acyl carrier protein malonyl acyl carrier protein C acyltransferase decarboxylating
   Octanoyl ACP + Malonyl acyl carrierprotein → CO2 + 3 oxodecanoyl acp + ACP  (cytosol_0)
   Genes: (fig|1297617.3.peg.2352) and (fig|1297617.3.peg.2348)

1532. 3R 3 Hydroxydecanoyl acyl carrier protein NADP oxidoreductase
   NADP + R 3 Hydroxydecanoyl acyl carrier protein ⇌ NADPH + H + 3 oxodecanoyl acp  (cytosol_0)
   Genes: (fig|1297617.3.peg.2349) or (fig|1297617.3.peg.1030) or (fig|1297617.3.peg.2323) or (fig|1297617.3.peg.3021) or (fig|1297617.3.peg.2784) or (fig|1297617.3.peg.3476)

1533. 10 methyl undecanoyl ACP malonyl acyl carrier protein C acyltransferase decarboxylating
   Malonyl acyl carrierprotein + 10 methyl undecanoyl ACP → CO2 + ACP + 12 methyl 3 oxo tridecanoyl ACP  (cytosol_0)
   Genes: (fig|1297617.3.peg.2352) and (fig|1297617.3.peg.2348)

1534. 12 methyl 3 oxo tridecanoyl ACP NADP oxidoreductase
   NADPH + H + 12 methyl 3 oxo tridecanoyl ACP ⇌ NADP + 12 methyl 3 hydroxy tridecanoyl ACP  (cytosol_0)
   Genes: (fig|1297617.3.peg.2349) or (fig|1297617.3.peg.1030) or (fig|1297617.3.peg.2323) or (fig|1297617.3.peg.3021) or (fig|1297617.3.peg.2784) or (fig|1297617.3.peg.3476)

1535. 4 methyl 3 oxo pentanoyl ACP NADP oxidoreductase
   NADPH + H + 4 methyl 3 oxo pentanoyl ACP ⇌ NADP + 4 methyl 3 hydroxy pentanoyl ACP  (cytosol_0)
   Genes: (fig|1297617.3.peg.2349) or (fig|1297617.3.peg.1030) or (fig|1297617.3.peg.2323) or (fig|1297617.3.peg.3021) or (fig|1297617.3.peg.2784) or (fig|1297617.3.peg.3476)

1536. 4 methyl 3 oxo hexanoyl ACP NADP oxidoreductase
   NADPH + H + 4 methyl 3 oxo hexanoyl ACP ⇌ NADP + 4 methyl 3 hydroxy hexanoyl ACP  (cytosol_0)
   Genes: (fig|1297617.3.peg.2349) or (fig|1297617.3.peg.1030) or (fig|1297617.3.peg.2323) or (fig|1297617.3.peg.3021) or (fig|1297617.3.peg.2784) or (fig|1297617.3.peg.3476)

1537. 4 methyl 3 hydroxy hexanoyl ACP hydro lyase
   4 methyl 3 hydroxy hexanoyl ACP → H2O + 4 methyl trans hex 2 enoyl ACP  (cytosol_0)
   Genes: unknown gene

1538. 4 methyl trans hex 2 enoyl ACP NAD oxidoreductase A specific
   NADH + H + 4 methyl trans hex 2 enoyl ACP → NAD + 4 methyl hexanoyl ACP  (cytosol_0)
   Genes: unknown gene

1539. Lysophospholipase L2 2 acylglycerophosphoglycerol n C16 0
   H2O + 2 Acyl sn glycero 3 phosphoglycerol hexadecanoyl ⇌ H + Palmitate + Glycerophosphoglycerol  (cytosol_0)
   Genes: fig|1297617.3.peg.116

1540. Lysophospholipase L1 2 acylglycerophosphoethanolamine n C16 0 periplasm
   H2O + 1 Acyl sn glycero 3 phosphoethanolamine hexadecanoyl ⇌ H + Palmitate + Glycerophosphoethanolamine  (cytosol_0)
   Genes: fig|1297617.3.peg.116

1541. Lysophospholipase L2 2 acylglycerophosphoethanolamine n C18 1
   H2O + 2 Acyl sn glycero 3 phosphoethanolamine octadec 11 enoyl ⇌ H + Glycerophosphoethanolamine + octadecenoate  (cytosol_0)
   Genes: fig|1297617.3.peg.116

1542. Lysophospholipase L2 2 acylglycerophosphoethanolamine n C18 0
   H2O + 2 Acyl sn glycero 3 phosphoethanolamine n C18 0 ⇌ H + Glycerophosphoethanolamine + ocdca  (cytosol_0)
   Genes: fig|1297617.3.peg.116

1543. Lysophospholipase L1 2 acylglycerophosphoethanolamine n C14 0 periplasm
   H2O + 1 Acyl sn glycero 3 phosphoethanolamine tetradecanoyl ⇌ H + Glycerophosphoethanolamine + Myristic acid  (cytosol_0)
   Genes: fig|1297617.3.peg.116

1544. Lysophospholipase L1 2 acylglycerophosphoethanolamine n C12 0 periplasm
   H2O + 1 Acyl sn glycero 3 phosphoethanolamine dodecanoyl ⇌ H + Glycerophosphoethanolamine + ddca  (cytosol_0)
   Genes: fig|1297617.3.peg.116

1545. Lysophospholipase L1 2 acylglycerophosphoethanolamine n C14 1 periplasm
   H2O + 1 Acyl sn glycero 3 phosphoethanolamine tetradec 7 enoyl ⇌ H + Glycerophosphoethanolamine + tetradecenoate  (cytosol_0)
   Genes: fig|1297617.3.peg.116

1546. Lysophospholipase L2 2 acylglycerophosphoethanolamine n C16 1
   H2O + 2 Acyl sn glycero 3 phosphoethanolamine hexadec 9 enoyl ⇌ H + Glycerophosphoethanolamine + hexadecenoate  (cytosol_0)
   Genes: fig|1297617.3.peg.116

1547. Lysophospholipase L1 2 acylglycerophosphoglycerol n C16 1 periplasm
   H2O + 1 Acyl sn glycero 3 phosphoglycerol hexadec 9 enoyl ⇌ H + Glycerophosphoglycerol + hexadecenoate  (cytosol_0)
   Genes: fig|1297617.3.peg.116

1548. Lysophospholipase L2 2 acylglycerophosphoglycerol n C12 0
   H2O + 2 Acyl sn glycero 3 phosphoglycerol dodecanoyl ⇌ H + ddca + Glycerophosphoglycerol  (cytosol_0)
   Genes: fig|1297617.3.peg.116

1549. Lysophospholipase L1 2 acylglycerophosphoglycerol n C12 0 periplasm
   H2O + 1 Acyl sn glycero 3 phosphoglycerol dodecanoyl ⇌ H + ddca + Glycerophosphoglycerol  (cytosol_0)
   Genes: fig|1297617.3.peg.116

1550. Lysophospholipase L1 2 acylglycerophosphoglycerol n C18 0 periplasm
   H2O + 1 Acyl sn glycero 3 phosphoglycerol octadecanoyl ⇌ H + ocdca + Glycerophosphoglycerol  (cytosol_0)
   Genes: fig|1297617.3.peg.116

1551. Lysophospholipase L2 2 acylglycerophosphoglycerol n C18 0
   H2O + 2 Acyl sn glycero 3 phosphoglycerol octadecanoyl ⇌ H + ocdca + Glycerophosphoglycerol  (cytosol_0)
   Genes: fig|1297617.3.peg.116

1552. acyl coenzyme A ligase
   ATP + CoA + ocdca → PPi + AMP + H + strcoa  (cytosol_0)
   Genes: fig|1297617.3.peg.199

1553. Lysophospholipase L1 2 acylglycerophosphoglycerol n C14 1 periplasm
   H2O + 1 Acyl sn glycero 3 phosphoglycerol tetradec 7 enoyl ⇌ H + Glycerophosphoglycerol + tetradecenoate  (cytosol_0)
   Genes: fig|1297617.3.peg.116

1554. Lysophospholipase L2 2 acylglycerophosphoglycerol n C14 0
   H2O + 2 Acyl sn glycero 3 phosphoglycerol tetradecanoyl ⇌ H + Glycerophosphoglycerol + Myristic acid  (cytosol_0)
   Genes: fig|1297617.3.peg.116

1555. Lysophospholipase L2 2 acylglycerophosphoglycerol n C18 1
   H2O + 2 Acyl sn glycero 3 phosphoglycerol octadec 11 enoyl ⇌ H + Glycerophosphoglycerol + octadecenoate  (cytosol_0)
   Genes: fig|1297617.3.peg.116

1556. Lysophospholipase L1 2 acylglycerophosphoglycerol n C14 0 periplasm
   H2O + 1 Acyl sn glycero 3 phosphoglycerol tetradecanoyl ⇌ H + Glycerophosphoglycerol + Myristic acid  (cytosol_0)
   Genes: fig|1297617.3.peg.116

1557. Lysophospholipase L1 2 acylglycerophosphoglycerol n C18 1 periplasm
   H2O + 1 Acyl sn glycero 3 phosphoglycerol octadec 11 enoyl ⇌ H + Glycerophosphoglycerol + octadecenoate  (cytosol_0)
   Genes: fig|1297617.3.peg.116

1558. Lysophospholipase L2 2 acylglycerophosphoglycerol n C16 1
   H2O + 2 Acyl sn glycero 3 phosphoglycerol hexadec 9 enoyl ⇌ H + Glycerophosphoglycerol + hexadecenoate  (cytosol_0)
   Genes: fig|1297617.3.peg.116

1559. fatty acid CoA ligase hexadecenoate peroxisomal
   ATP + CoA + hexadecenoate → PPi + AMP + Hexadecenoyl CoA  (cytosol_0)
   Genes: fig|1297617.3.peg.199

1560. fatty acid CoA ligase octadecenoate
   ATP + CoA + octadecenoate → PPi + AMP + Octadecenoyl CoA  (cytosol_0)
   Genes: fig|1297617.3.peg.199

1561. acyl coenzyme A ligase
   ATP + CoA + Myristic acid → PPi + AMP + H + Myristoyl CoA  (cytosol_0)
   Genes: fig|1297617.3.peg.199

1562. isotetradecanoyl cardiolipin synthase
   2 Diisotetradecanoylphosphatidylglycerol ⇌ Glycerol + Isotetradecanoylcardiolipin B subtilis  (cytosol_0)
   Genes: fig|1297617.3.peg.756

1563. anteisopentadecanoyl cardiolipin synthase
   2 Dianteisopentadecanoylphosphatidylglycerol ⇌ Glycerol + Anteisopentadecanoylcardiolipin B subtilis  (cytosol_0)
   Genes: fig|1297617.3.peg.756

1564. UTP ammonia ligase ADP forming
   ATP + NH3 + UTP ⇌ ADP + Phosphate + CTP + 2 H  (cytosol_0)
   Genes: (fig|1297617.3.peg.1287) or (fig|1297617.3.peg.655)

1565. CTP 3 deoxy D manno octulosonate cytidylyltransferase
   CTP + KDO → PPi + H + CMP KDO  (cytosol_0)
   Genes: fig|1297617.3.peg.1169

1566. CTP 2 C Methyl D erythritol 4 phosphate cytidylyltransferase
   CTP + 2 C methyl D erythritol4 phosphate ⇌ PPi + 4 cytidine5 diphospho 2 C methyl D erythritol  (cytosol_0)
   Genes: fig|1297617.3.peg.629

1567. ATP 4 Cytidine 5 diphospho 2 C methyl D erythritol 2 phosphotransferase
   ATP + 4 cytidine5 diphospho 2 C methyl D erythritol ⇌ ADP + H + 2 phospho 4 cytidine5 diphospho 2 C methyl D erythritol  (cytosol_0)
   Genes: fig|1297617.3.peg.3458

1568. 2 Phospho 4 cytidine 5 diphospho 2 C methyl D erythritol CMP lyase cyclizing
   2 phospho 4 cytidine5 diphospho 2 C methyl D erythritol ⇌ CMP + 2 C methyl D erythritol2 4 cyclodiphosphate  (cytosol_0)
   Genes: fig|1297617.3.peg.628

1569. 2C methyl D erythritol 2 4 cyclodiphosphate dehydratase
   NADH + H + 2 C methyl D erythritol2 4 cyclodiphosphate → H2O + NAD + 1 Hydroxy 2 methyl 2 butenyl 4 diphosphate  (cytosol_0)
   Genes: fig|1297617.3.peg.1172

1570. isopentenyl diphosphate NAD oxidoreductase
   NADH + H + 1 Hydroxy 2 methyl 2 butenyl 4 diphosphate → H2O + NAD + Isopentenyldiphosphate  (cytosol_0)
   Genes: unknown gene

1571. trans trans Farnesyl diphosphate isopentenyl diphosphate farnesyltranstransferase
   Isopentenyldiphosphate + Farnesyldiphosphate → PPi + H + Geranylgeranyl diphosphate  (cytosol_0)
   Genes: fig|1297617.3.peg.1749

1572. geranylgeranyl diphosphate isopentenyl diphosphate transtransferase
   Isopentenyldiphosphate + Geranylgeranyl diphosphate → PPi + H + pendp  (cytosol_0)
   Genes: fig|1297617.3.peg.1749

1573. R05613
   Isopentenyldiphosphate + pendp → PPi + H + all trans Hexaprenyl diphosphate  (cytosol_0)
   Genes: fig|1297617.3.peg.1749

1574. R05612
   Isopentenyldiphosphate + all trans Hexaprenyl diphosphate → PPi + H + all trans Heptaprenyl diphosphate  (cytosol_0)
   Genes: unknown gene and (fig|1297617.3.peg.1749)

1575. R05611
   Isopentenyldiphosphate + all trans Heptaprenyl diphosphate → PPi + H + Farnesylfarnesylgeraniol  (cytosol_0)
   Genes: unknown gene

1576. all trans octaprenyl diphosphate 4 hydroxybenzoate 3 octaprenyltransferase
   4 Hydroxybenzoate + Farnesylfarnesylgeraniol → PPi + H + 3 Octaprenyl 4 hydroxybenzoate  (cytosol_0)
   Genes: unknown gene

1577. 3 octaprenyl 4 hydroxybenzoate carboxy lyase
   H + 3 Octaprenyl 4 hydroxybenzoate → CO2 + 2 Octaprenylphenol  (cytosol_0)
   Genes: fig|1297617.3.peg.2888

1578. 2 octaprenylphenol hydroxylase
   O2 + 2 2 Octaprenylphenol → 2 2 Octaprenyl 6 hydroxyphenol  (cytosol_0)
   Genes: unknown gene

1579. 1 4 dihydroxy 2 naphthoate octaprenyltransferase
   1 4 Dihydroxy 2 naphthoate + Farnesylfarnesylgeraniol → CO2 + PPi + 2 Demethylmenaquinol 8  (cytosol_0)
   Genes: unknown gene

1580. Isopentenyl diphosphate delta3 delta2 isomerase
   Isopentenyldiphosphate ⇌ DMAPP  (cytosol_0)
   Genes: fig|1297617.3.peg.2696

1581. dimethylallyl diphosphate leachianone G 2 dimethylallyltransferase
   DMAPP + Leachianone G ⇌ PPi + H + Sophoraflavanone G  (cytosol_0)
   Genes: fig|1297617.3.peg.2958

1582. GPPSYN RXN
   Isopentenyldiphosphate + DMAPP → PPi + H + Geranyldiphosphate  (cytosol_0)
   Genes: unknown genes and (fig|1297617.3.peg.537)

1583. Geranyl diphosphate isopentenyl diphosphate geranyltrans transferase
   Isopentenyldiphosphate + Geranyldiphosphate → PPi + H + Farnesyldiphosphate  (cytosol_0)
   Genes: unknown genes and (fig|1297617.3.peg.537)) or (fig|1297617.3.peg.537)

1584. Farnesyl diphosphate Isopentenyl diphosphate farnesyl cistransferase
   Isopentenyldiphosphate + Farnesyldiphosphate → PPi + H + trans trans cis Geranylgeranyl diphosphate  (cytosol_0)
   Genes: fig|1297617.3.peg.1168

1585. 2E 6E farnesyl diphosphate lyase 3E 6E alpha farnesene forming
   Farnesyldiphosphate ⇌ PPi + H + alpha Farnesene  (cytosol_0)
   Genes: fig|1297617.3.peg.822

1586. Undecaprenyl diphosphate synthase
   8 Isopentenyldiphosphate + Farnesyldiphosphate ⇌ 8 PPi + 8 H + Bactoprenyl diphosphate  (cytosol_0)
   Genes: fig|1297617.3.peg.1168

1587. Peptidoglycan subunit synthesis
   Undecaprenyl diphospho N acetylmuramoyl N acetylglucosamine L ala D glu meso 2 6 diaminopimeloyl D ala D ala + Peptidoglycan polymer n 1 subunits ⇌ Bactoprenyl diphosphate + Peptidoglycan polymer n subunits  (cytosol_0)
   Genes: fig|1297617.3.peg.3561

1588. undecaprenyl diphosphate phosphohydrolase
   H2O + Bactoprenyl diphosphate → Phosphate + 2 H + Undecaprenylphosphate  (cytosol_0)
   Genes: fig|1297617.3.peg.686